AGORA2 Escherichia coli KTE224: Transport, periplasmatic (part 4 of 6)
Organism: Escherichia coli KTE224
1142 reactions.

570. sn-Glycerol 3-phosphate transport via ABC system, periplasmatic (GLYC3Pabcpp), EC 3.6.3.20
   ATP [cytosol] + Glycerol 3-phosphate [periplasm] + Water [cytosol] -> ADP [cytosol] + Glycerol 3-phosphate [cytosol] + proton [cytosol] + hydrogenphosphate [cytosol]

571. glycerol-3-phosphate transport in via proton symport irreversible, periplasmatic (GLYC3Ptipp)
   Glycerol 3-phosphate [periplasm] + proton [periplasm] -> Glycerol 3-phosphate [cytosol] + proton [cytosol]

572. glycolate diffusion extracellular to periplasm (GLYCLTtex)
   glycolate [extracellular space] <-> glycolate [periplasm]

573. glycolate transport via proton symport, reversible, periplasmatic (GLYCLTt2rpp)
   glycolate [periplasm] + proton [periplasm] <-> glycolate [cytosol] + proton [cytosol]

574. Gly-Cys diffusion extracellular to periplasm (GLYCYStex)
   Gly-Cys [extracellular space] <-> Gly-Cys [periplasm]

575. Gly-Cys ABC transporter, periplasmatic (GLYCYSabcpp)
   ATP [cytosol] + Gly-Cys [periplasm] + Water [cytosol] -> ADP [cytosol] + Gly-Cys [cytosol] + proton [cytosol] + hydrogenphosphate [cytosol]

576. Glycerol diffusion extracellular to periplasm (GLYCtex)
   Glycerol [extracellular space] <-> Glycerol [periplasm]

577. Glycerol Transport via Channel, periplasmatic (GLYCtpp)
   Glycerol [cytosol] <-> Glycerol [periplasm]

578. Glycyl-L-glutamine diffusion extracellular to periplasm (GLYGLNtex)
   Glycyl-L-glutamine [extracellular space] <-> Glycyl-L-glutamine [periplasm]

579. Glycyl-L-glutamine transport via ABC system, periplasmatic (GLYGLNabcpp)
   ATP [cytosol] + Glycyl-L-glutamine [periplasm] + Water [cytosol] -> ADP [cytosol] + Glycyl-L-glutamine [cytosol] + proton [cytosol] + hydrogenphosphate [cytosol]

580. Glycyl-L-glutamate diffusion extracellular to periplasm (GLYGLUtex)
   Glycyl-L-glutamate [extracellular space] <-> Glycyl-L-glutamate [periplasm]

581. Glycyl-L-glutamate transport via ABC system, periplasmatic (GLYGLUabcpp)
   ATP [cytosol] + Glycyl-L-glutamate [periplasm] + Water [cytosol] -> ADP [cytosol] + Glycyl-L-glutamate [cytosol] + proton [cytosol] + hydrogenphosphate [cytosol]

582. Glycylleucine diffusion extracellular to periplasm (GLYLEUtex)
   Glycylleucine [extracellular space] <-> Glycylleucine [periplasm]

583. Transport of Glycylleucine by the Apical Pept1 Amino Acid Transporters, periplasmatic (GLYLEUPEPT1tcpp)
   Glycylleucine [periplasm] + proton [periplasm] -> Glycylleucine [cytosol] + proton [cytosol]

584. Glycyl-L-methionine diffusion extracellular to periplasm (GLYMETtex)
   Glycyl-L-methionine [extracellular space] <-> Glycyl-L-methionine [periplasm]

585. Glycyl-L-methionine transport via ABC system, periplasmatic (GLYMETabcpp)
   ATP [cytosol] + Glycyl-L-methionine [periplasm] + Water [cytosol] -> ADP [cytosol] + Glycyl-L-methionine [cytosol] + proton [cytosol] + hydrogenphosphate [cytosol]

586. Glycylphenylalanine diffusion extracellular to periplasm (GLYPHEtex)
   Glycylphenylalanine [extracellular space] <-> Glycylphenylalanine [periplasm]

587. Glycyl-L-phenylalanine transport via ABC system, periplasmatic (GLYPHEabcpp)
   ATP [cytosol] + Glycylphenylalanine [periplasm] + Water [cytosol] -> ADP [cytosol] + Glycylphenylalanine [cytosol] + proton [cytosol] + hydrogenphosphate [cytosol]

588. Glycylproline diffusion extracellular to periplasm (GLYPROtex)
   Glycylproline [extracellular space] <-> Glycylproline [periplasm]

589. Glycyl-L-proline transport via ABC system, periplasmatic (GLYPROabcpp)
   ATP [cytosol] + Glycylproline [periplasm] + Water [cytosol] -> ADP [cytosol] + Glycylproline [cytosol] + proton [cytosol] + hydrogenphosphate [cytosol]

590. Glycyl-L-tyrosine diffusion extracellular to periplasm (GLYTYRtex)
   Glycyl-L-tyrosine [extracellular space] <-> Glycyl-L-tyrosine [periplasm]

591. Glycyl-L-tyrosine transport via ABC system, periplasmatic (GLYTYRabcpp)
   ATP [cytosol] + Glycyl-L-tyrosine [periplasm] + Water [cytosol] -> ADP [cytosol] + Glycyl-L-tyrosine [cytosol] + proton [cytosol] + hydrogenphosphate [cytosol]

592. Glycine diffusion extracellular to periplasm (GLYtex)
   Glycine [extracellular space] <-> Glycine [periplasm]

593. Glycine Reversible Transport via Proton Symport, periplasmatic (GLYt2rpp)
   Glycine [periplasm] + proton [periplasm] <-> Glycine [cytosol] + proton [cytosol]

594. Gemfibrozil 1-O-Beta-Glucuronide diffusion extracellular to periplasm (GMFL_GLCtex)
   Gemfibrozil 1-O-Beta-Glucuronide [extracellular space] <-> Gemfibrozil 1-O-Beta-Glucuronide [periplasm]

595. Glucuronate transport in via proton symport Gemfibrozil 1-O-Beta-Glucuronide, periplasmatic (GMFL_GLCt2pp)
   Gemfibrozil 1-O-Beta-Glucuronide [periplasm] + proton [periplasm] -> Gemfibrozil 1-O-Beta-Glucuronide [cytosol] + proton [cytosol]

596. M3 Glucuronide diffusion extracellular to periplasm (GMFL_MIII_GLCtex)
   M3 Glucuronide [extracellular space] <-> M3 Glucuronide [periplasm]

597. Glucuronate transport in via proton symport M3 Glucuronide, periplasmatic (GMFL_MIII_GLCt2pp)
   M3 Glucuronide [periplasm] + proton [periplasm] -> M3 Glucuronide [cytosol] + proton [cytosol]

598. beta-glucuronidase reaction product export Gemfibrozil M3 (Benzoic Acid Metabolite), periplasmatic (GMFL_MIIItepp)
   Gemfibrozil M3 (Benzoic Acid Metabolite) [cytosol] -> Gemfibrozil M3 (Benzoic Acid Metabolite) [periplasm]

599. Gemfibrozil M3 (Benzoic Acid Metabolite) diffusion extracellular to periplasm (GMFL_MIIItex)
   Gemfibrozil M3 (Benzoic Acid Metabolite) [extracellular space] <-> Gemfibrozil M3 (Benzoic Acid Metabolite) [periplasm]

600. M2 Glucuronide diffusion extracellular to periplasm (GMFL_MII_GLCtex)
   M2 Glucuronide [extracellular space] <-> M2 Glucuronide [periplasm]

601. Glucuronate transport in via proton symport M2 Glucuronide, periplasmatic (GMFL_MII_GLCt2pp)
   M2 Glucuronide [periplasm] + proton [periplasm] -> M2 Glucuronide [cytosol] + proton [cytosol]

602. beta-glucuronidase reaction product export Gemfibrozil M2 (Benzyl Alcohol Metabolite), periplasmatic (GMFL_MIItepp)
   Gemfibrozil M2 (Benzyl Alcohol Metabolite) [cytosol] -> Gemfibrozil M2 (Benzyl Alcohol Metabolite) [periplasm]

603. Gemfibrozil M2 (Benzyl Alcohol Metabolite) diffusion extracellular to periplasm (GMFL_MIItex)
   Gemfibrozil M2 (Benzyl Alcohol Metabolite) [extracellular space] <-> Gemfibrozil M2 (Benzyl Alcohol Metabolite) [periplasm]

604. M1 Glucuronide diffusion extracellular to periplasm (GMFL_MI_GLCtex)
   M1 Glucuronide [extracellular space] <-> M1 Glucuronide [periplasm]

605. Glucuronate transport in via proton symport M1 Glucuronide, periplasmatic (GMFL_MI_GLCt2pp)
   M1 Glucuronide [periplasm] + proton [periplasm] -> M1 Glucuronide [cytosol] + proton [cytosol]

606. beta-glucuronidase reaction product export Gemfibrozil M1 (4-Ring Hydroxylated Metabolite), periplasmatic (GMFL_MItepp)
   Gemfibrozil M1 (4-Ring Hydroxylated Metabolite) [cytosol] -> Gemfibrozil M1 (4-Ring Hydroxylated Metabolite) [periplasm]

607. Gemfibrozil M1 (4-Ring Hydroxylated Metabolite) diffusion extracellular to periplasm (GMFL_MItex)
   Gemfibrozil M1 (4-Ring Hydroxylated Metabolite) [extracellular space] <-> Gemfibrozil M1 (4-Ring Hydroxylated Metabolite) [periplasm]

608. beta-glucuronidase reaction product export Gemfibrozil, periplasmatic (GMFLtepp)
   Gemfibrozil [cytosol] -> Gemfibrozil [periplasm]

609. Gemfibrozil diffusion extracellular to periplasm (GMFLtex)
   Gemfibrozil [extracellular space] <-> Gemfibrozil [periplasm]

610. Guanosine diffusion extracellular to periplasm (GSNtex)
   Guanosine [extracellular space] <-> Guanosine [periplasm]

611. Guanosine Transport in via Proton Symport Reversible, periplasmatic (GSNt2rpp)
   Guanosine [periplasm] + proton [periplasm] <-> Guanosine [cytosol] + proton [cytosol]

612. glucuronide-thiomethyl-acetaminophen conjugate diffusion extracellular to periplasm (GTACMPtex)
   glucuronide-thiomethyl-acetaminophen conjugate [extracellular space] <-> glucuronide-thiomethyl-acetaminophen conjugate [periplasm]

613. Glucuronate transport in via proton symport glucuronide-thiomethyl-acetaminophen conjugate, periplasmatic (GTACMPt2pp)
   glucuronide-thiomethyl-acetaminophen conjugate [periplasm] + proton [periplasm] -> glucuronide-thiomethyl-acetaminophen conjugate [cytosol] + proton [cytosol]

614. Water diffusion extracellular to periplasm (H2Otex)
   Water [extracellular space] <-> Water [periplasm]

615. H2O Transport via Diffusion, periplasmatic (H2Otpp)
   Water [periplasm] <-> Water [cytosol]

616. hydrogen transport, periplasmatic (H2tdpp)
   Hydrogen [cytosol] <-> Hydrogen [periplasm]

617. Hydrogen diffusion extracellular to periplasm (H2tex)
   Hydrogen [extracellular space] <-> Hydrogen [periplasm]

618. Hexadecanoate (n-C16:0) diffusion extracellular to periplasm (HDCAtex)
   Hexadecanoate (n-C16:0) [extracellular space] <-> Hexadecanoate (n-C16:0) [periplasm]

619. Hexadecanoate transport via proton symport, periplasmatic (HDCAt2pp)
   proton [periplasm] + Hexadecanoate (n-C16:0) [periplasm] -> proton [cytosol] + Hexadecanoate (n-C16:0) [cytosol]

620. hexanesulfonate diffusion extracellular to periplasm (HEXStex)
   hexanesulfonate [extracellular space] <-> hexanesulfonate [periplasm]

621. hexanesulfonate transport via ABC system, periplasmatic (HEXSabcpp)
   ATP [cytosol] + Water [cytosol] + hexanesulfonate [periplasm] -> ADP [cytosol] + proton [cytosol] + hexanesulfonate [cytosol] + hydrogenphosphate [cytosol]

622. Mercury (Hg+2) ABC transporter, periplasmatic (HG2abcpp)
   ATP [cytosol] + Water [cytosol] + Hg2+ [cytosol] -> ADP [cytosol] + proton [cytosol] + Hg2+ [periplasm] + hydrogenphosphate [cytosol]

623. Hg2+ diffusion extracellular to periplasm (HG2tex)
   Hg2+ [extracellular space] <-> Hg2+ [periplasm]

624. L-histidine diffusion extracellular to periplasm (HIS_Ltex)
   L-histidine [extracellular space] <-> L-histidine [periplasm]

625. Transport of L-Histidine by Y+ Transporter, periplasmatic (HISCAT1pp)
   L-histidine [cytosol] <-> L-histidine [periplasm]

626. L-histidine transport via ABC system, periplasmatic (HISabcpp), EC 3.6.3.21
   ATP [cytosol] + Water [cytosol] + L-histidine [periplasm] -> ADP [cytosol] + proton [cytosol] + L-histidine [cytosol] + hydrogenphosphate [cytosol]

627. L histidine transport in via proton symport, periplasmatic (HISt2pp)
   proton [periplasm] + L-histidine [periplasm] -> proton [cytosol] + L-histidine [cytosol]

628. Hesperetin 3,7-Diglucuronide diffusion extracellular to periplasm (HST_37_DIGLCtex)
   Hesperetin 3,7-Diglucuronide [extracellular space] <-> Hesperetin 3,7-Diglucuronide [periplasm]

629. Glucuronate transport in via proton symport Hesperetin 3 7-Diglucuronide, periplasmatic (HST_37_DIGLCt2pp)
   proton [periplasm] + Hesperetin 3,7-Diglucuronide [periplasm] -> proton [cytosol] + Hesperetin 3,7-Diglucuronide [cytosol]

630. Hesperetin 3-O-Glucuronide 7-Sulfate diffusion extracellular to periplasm (HST_3GLC_7Stex)
   Hesperetin 3-O-Glucuronide 7-Sulfate [extracellular space] <-> Hesperetin 3-O-Glucuronide 7-Sulfate [periplasm]

631. Glucuronate transport in via proton symport Hesperetin 3-O-Glucuronide 7-Sulfate, periplasmatic (HST_3GLC_7St2pp)
   proton [periplasm] + Hesperetin 3-O-Glucuronide 7-Sulfate [periplasm] -> proton [cytosol] + Hesperetin 3-O-Glucuronide 7-Sulfate [cytosol]

632. Hesperetin 3-O-Glucuronide (Aglycone Of Hesperidin) diffusion extracellular to periplasm (HST_3_GLCtex)
   Hesperetin 3-O-Glucuronide (Aglycone Of Hesperidin) [extracellular space] <-> Hesperetin 3-O-Glucuronide (Aglycone Of Hesperidin) [periplasm]

633. Glucuronate transport in via proton symport Hesperetin 3-O-Glucuronide (Aglycone Of Hesperidin), periplasmatic (HST_3_GLCt2pp)
   proton [periplasm] + Hesperetin 3-O-Glucuronide (Aglycone Of Hesperidin) [periplasm] -> proton [cytosol] + Hesperetin 3-O-Glucuronide (Aglycone Of Hesperidin) [cytosol]

634. beta-glucuronidase reaction product export Hesperetin 3-O-Glucuronide (Aglycone Of Hesperidin), periplasmatic (HST_3_GLCtepp)
   Hesperetin 3-O-Glucuronide (Aglycone Of Hesperidin) [cytosol] -> Hesperetin 3-O-Glucuronide (Aglycone Of Hesperidin) [periplasm]

635. beta-glucuronidase reaction product export Hesperetin 3-O-Sulfate, periplasmatic (HST_3_Stepp)
   Hesperetin 3-O-Sulfate [cytosol] -> Hesperetin 3-O-Sulfate [periplasm]

636. Hesperetin 3-O-Sulfate diffusion extracellular to periplasm (HST_3_Stex)
   Hesperetin 3-O-Sulfate [extracellular space] <-> Hesperetin 3-O-Sulfate [periplasm]

637. Hesperetin 7-O-Glucuronide 3-Sulfate diffusion extracellular to periplasm (HST_7GLC_3Stex)
   Hesperetin 7-O-Glucuronide 3-Sulfate [extracellular space] <-> Hesperetin 7-O-Glucuronide 3-Sulfate [periplasm]

638. Glucuronate transport in via proton symport Hesperetin 7-O-Glucuronide 3-Sulfate, periplasmatic (HST_7GLC_3St2pp)
   proton [periplasm] + Hesperetin 7-O-Glucuronide 3-Sulfate [periplasm] -> proton [cytosol] + Hesperetin 7-O-Glucuronide 3-Sulfate [cytosol]

639. Hesperetin 7-O-Glucuronide (Aglycone Of Hesperidin) diffusion extracellular to periplasm (HST_7_GLCtex)
   Hesperetin 7-O-Glucuronide (Aglycone Of Hesperidin) [extracellular space] <-> Hesperetin 7-O-Glucuronide (Aglycone Of Hesperidin) [periplasm]

640. Glucuronate transport in via proton symport Hesperetin 7-O-Glucuronide (Aglycone Of Hesperidin), periplasmatic (HST_7_GLCt2pp)
   proton [periplasm] + Hesperetin 7-O-Glucuronide (Aglycone Of Hesperidin) [periplasm] -> proton [cytosol] + Hesperetin 7-O-Glucuronide (Aglycone Of Hesperidin) [cytosol]

641. beta-glucuronidase reaction product export Hesperetin 7-O-Glucuronide (Aglycone Of Hesperidin), periplasmatic (HST_7_GLCtepp)
   Hesperetin 7-O-Glucuronide (Aglycone Of Hesperidin) [cytosol] -> Hesperetin 7-O-Glucuronide (Aglycone Of Hesperidin) [periplasm]

642. beta-glucuronidase reaction product export Hesperetin 7-O-Sulfate, periplasmatic (HST_7_Stepp)
   Hesperetin 7-O-Sulfate [cytosol] -> Hesperetin 7-O-Sulfate [periplasm]

643. Hesperetin 7-O-Sulfate diffusion extracellular to periplasm (HST_7_Stex)
   Hesperetin 7-O-Sulfate [extracellular space] <-> Hesperetin 7-O-Sulfate [periplasm]

644. beta-glucuronidase reaction product export Hesperetin, periplasmatic (HSTtepp)
   Hesperetin [cytosol] -> Hesperetin [periplasm]

645. Hesperetin diffusion extracellular to periplasm (HSTtex)
   Hesperetin [extracellular space] <-> Hesperetin [periplasm]

646. Hypoxanthine diffusion extracellular to periplasm (HXANtex)
   Hypoxanthine [extracellular space] <-> Hypoxanthine [periplasm]

647. Hypoxanthine transport irreversible, periplasmatic (HYXNtipp)
   Hypoxanthine [periplasm] -> Hypoxanthine [cytosol]

648. proton diffusion extracellular to periplasm (Htex)
   proton [extracellular space] <-> proton [periplasm]

649. ibuprofen acyl glucuronide diffusion extracellular to periplasm (IBUPGLUCtex)
   ibuprofen acyl glucuronide [extracellular space] <-> ibuprofen acyl glucuronide [periplasm]

650. Glucuronate transport in via proton symport ibuprofen acyl glucuronide, periplasmatic (IBUPGLUCt2pp)
   proton [periplasm] + ibuprofen acyl glucuronide [periplasm] -> proton [cytosol] + ibuprofen acyl glucuronide [cytosol]

651. beta-glucuronidase reaction product export ibuprofen-S, periplasmatic (IBUP_Stepp)
   ibuprofen-S [cytosol] -> ibuprofen-S [periplasm]

652. ibuprofen-S diffusion extracellular to periplasm (IBUP_Stex)
   ibuprofen-S [extracellular space] <-> ibuprofen-S [periplasm]

653. L-Idonate diffusion extracellular to periplasm (IDON_Ltex)
   L-Idonate [extracellular space] <-> L-Idonate [periplasm]

654. L-idonate transport via proton symport, reversible, periplasmatic (IDONt2rpp), EC 3.6.3
   proton [periplasm] + L-Idonate [periplasm] <-> proton [cytosol] + L-Idonate [cytosol]

655. L-isoleucine diffusion extracellular to periplasm (ILE_Ltex)
   L-isoleucine [extracellular space] <-> L-isoleucine [periplasm]

656. L-isoleucine transport via ABC system, periplasmatic (ILEabcpp)
   ATP [cytosol] + Water [cytosol] + L-isoleucine [periplasm] -> ADP [cytosol] + proton [cytosol] + L-isoleucine [cytosol] + hydrogenphosphate [cytosol]

657. L-isoleucine reversible transport via proton symport, periplasmatic (ILEt2rpp)
   proton [periplasm] + L-isoleucine [periplasm] <-> proton [cytosol] + L-isoleucine [cytosol]

658. Indomethacin Glucuronide diffusion extracellular to periplasm (IMN_GLCtex)
   Indomethacin Glucuronide [extracellular space] <-> Indomethacin Glucuronide [periplasm]

659. Glucuronate transport in via proton symport Indomethacin Glucuronide, periplasmatic (IMN_GLCt2pp)
   proton [periplasm] + Indomethacin Glucuronide [periplasm] -> proton [cytosol] + Indomethacin Glucuronide [cytosol]

660. beta-glucuronidase reaction product export Indomethacin, periplasmatic (IMNtepp)
   Indomethacin [cytosol] -> Indomethacin [periplasm]

661. Indomethacin diffusion extracellular to periplasm (IMNtex)
   Indomethacin [extracellular space] <-> Indomethacin [periplasm]

662. indole-3-acetate diffusion extracellular to periplasm (IND3ACtex)
   indole-3-acetate [extracellular space] <-> indole-3-acetate [periplasm]

663. Indole-3-acetate transport in via proton symport reversible, periplasmatic (IND3ACt2rpp)
   proton [periplasm] + indole-3-acetate [periplasm] <-> proton [cytosol] + indole-3-acetate [cytosol]

664. Indole diffusion extracellular to periplasm (INDOLEtex)
   Indole [extracellular space] <-> Indole [periplasm]

665. Indole transport via proton symport, reversible, periplasmatic (INDOLEt2rpp)
   proton [periplasm] + Indole [periplasm] <-> proton [cytosol] + Indole [cytosol]

666. Inosine diffusion extracellular to periplasm (INStex)
   Inosine [extracellular space] <-> Inosine [periplasm]

667. Inosine Transport in via Proton Symport, Reversible, periplasmatic (INSt2pp)
   proton [periplasm] + Inosine [periplasm] <-> proton [cytosol] + Inosine [cytosol]

668. Indanyl Glucuronide M1 diffusion extracellular to periplasm (INV_M1tex)
   Indanyl Glucuronide M1 [extracellular space] <-> Indanyl Glucuronide M1 [periplasm]

669. Glucuronate transport in via proton symport Indanyl Glucuronide M1, periplasmatic (INV_M1t2pp)
   proton [periplasm] + Indanyl Glucuronide M1 [periplasm] -> proton [cytosol] + Indanyl Glucuronide M1 [cytosol]

670. beta-glucuronidase reaction product export Indinavir, periplasmatic (INVtepp)
   Indinavir [cytosol] -> Indinavir [periplasm]

671. Indinavir diffusion extracellular to periplasm (INVtex)
   Indinavir [extracellular space] <-> Indinavir [periplasm]

672. Isethionic acid diffusion extracellular to periplasm (ISETACtex)
   Isethionic acid [extracellular space] <-> Isethionic acid [periplasm]

673. isethionate transport via ABC system, periplasmatic (ISETACabcpp)
   ATP [cytosol] + Water [cytosol] + Isethionic acid [periplasm] -> ADP [cytosol] + proton [cytosol] + Isethionic acid [cytosol] + hydrogenphosphate [cytosol]

674. Isoniazid diffusion extracellular to periplasm (ISNZDtex)
   Isoniazid [extracellular space] <-> Isoniazid [periplasm]

675. Isoniazid permease, periplasmatic (ISNZDppp)
   Isoniazid [periplasm] <-> Isoniazid [cytosol]

676. Isosorbide 5-Mononitrate 2-Beta-D-Glucuronide diffusion extracellular to periplasm (ISOSORBIDE_5MN_GLCtex)
   Isosorbide 5-Mononitrate 2-Beta-D-Glucuronide [extracellular space] <-> Isosorbide 5-Mononitrate 2-Beta-D-Glucuronide [periplasm]

677. Glucuronate transport in via proton symport Isosorbide 5-Mononitrate 2-Beta-D-Glucuronide, periplasmatic (ISOSORBIDE_5MN_GLCt2pp)
   proton [periplasm] + Isosorbide 5-Mononitrate 2-Beta-D-Glucuronide [periplasm] -> proton [cytosol] + Isosorbide 5-Mononitrate 2-Beta-D-Glucuronide [cytosol]

678. beta-glucuronidase reaction product export Isosorbide 5-Mononitrate, periplasmatic (ISOSORBIDE_5MNtepp)
   Isosorbide 5-Mononitrate [cytosol] -> Isosorbide 5-Mononitrate [periplasm]

679. Isosorbide 5-Mononitrate  diffusion extracellular to periplasm (ISOSORBIDE_5MNtex)
   Isosorbide 5-Mononitrate [extracellular space] <-> Isosorbide 5-Mononitrate [periplasm]

680. Ketoprofen Glucuronide diffusion extracellular to periplasm (KPROFEN_GLCtex)
   Ketoprofen Glucuronide [extracellular space] <-> Ketoprofen Glucuronide [periplasm]

681. Glucuronate transport in via proton symport Ketoprofen Glucuronide, periplasmatic (KPROFEN_GLCt2pp)
   proton [periplasm] + Ketoprofen Glucuronide [periplasm] -> proton [cytosol] + Ketoprofen Glucuronide [cytosol]

682. beta-glucuronidase reaction product export Ketoprofen (2-(3-Benzoylphenyl)Propionic Acid), periplasmatic (KPROFENtepp)
   Ketoprofen (2-(3-Benzoylphenyl)Propionic Acid) [cytosol] -> Ketoprofen (2-(3-Benzoylphenyl)Propionic Acid) [periplasm]

683. Ketoprofen (2-(3-Benzoylphenyl)Propionic Acid) diffusion extracellular to periplasm (KPROFENtex)
   Ketoprofen (2-(3-Benzoylphenyl)Propionic Acid) [extracellular space] <-> Ketoprofen (2-(3-Benzoylphenyl)Propionic Acid) [periplasm]

684. potassium diffusion extracellular to periplasm (Ktex)
   potassium [extracellular space] <-> potassium [periplasm]

685. potassium transport via uniport reversible (facilitated diffusion), periplasmatic (Kt1rpp)
   potassium [periplasm] <-> potassium [cytosol]

686. potassium proton antiporter irreversible, periplasmatic (Kt3pp)
   proton [periplasm] + potassium [cytosol] -> proton [cytosol] + potassium [periplasm]

687. Lactulose diffusion extracellular to periplasm (LACTLtex)
   Lactulose [extracellular space] <-> Lactulose [periplasm]

688. Lactulose transport via proton symport, periplasmatic (LACTLtpp)
   proton [periplasm] + Lactulose [periplasm] <-> proton [cytosol] + Lactulose [cytosol]

689. D-lactate diffusion extracellular to periplasm (LAC_Dtex)
   D-lactate [extracellular space] <-> D-lactate [periplasm]

690. D-Lactate Transport via Proton Symport, periplasmatic (D_LACt2pp)
   proton [periplasm] + D-lactate [periplasm] <-> proton [cytosol] + D-lactate [cytosol]

691. L-lactate diffusion extracellular to periplasm (LAC_Ltex)
   L-lactate [extracellular space] <-> L-lactate [periplasm]

692. L-Lactate Reversible Transport via Proton Symport, periplasmatic (L_LACt2rpp)
   proton [periplasm] + L-lactate [periplasm] <-> proton [cytosol] + L-lactate [cytosol]

693. Lactose diffusion extracellular to periplasm (LCTStex)
   Lactose [extracellular space] <-> Lactose [periplasm]

694. lactose transport via ABC system (import), periplasmatic (LCTSabcpp)
   ATP [cytosol] + Water [cytosol] + Lactose [periplasm] -> ADP [cytosol] + proton [cytosol] + Lactose [cytosol] + hydrogenphosphate [cytosol]

695. Lactose transport via proton symport, periplasmatic (LCTStpp)
   proton [periplasm] + Lactose [periplasm] <-> proton [cytosol] + Lactose [cytosol]

696. L-cysteate(1-) diffusion extracellular to periplasm (LCYSTtex)
   L-cysteate(1-) [extracellular space] <-> L-cysteate(1-) [periplasm]

697. L-cysteate transport via ABC system, periplasmatic (LCYSTabcpp)
   L-cysteate(1-) [periplasm] + ATP [cytosol] + Water [cytosol] -> L-cysteate(1-) [cytosol] + ADP [cytosol] + proton [cytosol] + hydrogenphosphate [cytosol]

698. L-leucine diffusion extracellular to periplasm (LEU_Ltex)
   L-leucine [extracellular space] <-> L-leucine [periplasm]

699. L-leucine transport via ABC system, periplasmatic (LEUabcpp)
   ATP [cytosol] + Water [cytosol] + L-leucine [periplasm] -> ADP [cytosol] + proton [cytosol] + L-leucine [cytosol] + hydrogenphosphate [cytosol]

700. L-leucine reversible transport via proton symport, periplasmatic (LEUt2rpp)
   proton [periplasm] + L-leucine [periplasm] <-> proton [cytosol] + L-leucine [cytosol]

701. beta-glucuronidase reaction product export Losartan-E3174/ losartan-M6, periplasmatic (LST4EXPtepp)
   Losartan-E3174/ losartan-M6 [cytosol] -> Losartan-E3174/ losartan-M6 [periplasm]

702. Losartan-E3174/ losartan-M6 diffusion extracellular to periplasm (LST4EXPtex)
   Losartan-E3174/ losartan-M6 [extracellular space] <-> Losartan-E3174/ losartan-M6 [periplasm]

703. Losartan-N1-glucuronide diffusion extracellular to periplasm (LSTN1GLUCtex)
   Losartan-N1-glucuronide [extracellular space] <-> Losartan-N1-glucuronide [periplasm]

704. Glucuronate transport in via proton symport Losartan-N1-glucuronide, periplasmatic (LSTN1GLUCt2pp)
   proton [periplasm] + Losartan-N1-glucuronide [periplasm] -> proton [cytosol] + Losartan-N1-glucuronide [cytosol]

705. Losartan-M4 (glucuronide derivative) diffusion extracellular to periplasm (LSTNM4tex)
   Losartan-M4 (glucuronide derivative) [extracellular space] <-> Losartan-M4 (glucuronide derivative) [periplasm]

706. Glucuronate transport in via proton symport Losartan-M4 (glucuronide derivative), periplasmatic (LSTNM4t2pp)
   proton [periplasm] + Losartan-M4 (glucuronide derivative) [periplasm] -> proton [cytosol] + Losartan-M4 (glucuronide derivative) [cytosol]

707. Losartan-N2-glucuronide / Losartan-M7 diffusion extracellular to periplasm (LSTNM7tex)
   Losartan-N2-glucuronide / Losartan-M7 [extracellular space] <-> Losartan-N2-glucuronide / Losartan-M7 [periplasm]

708. Glucuronate transport in via proton symport Losartan-N2-glucuronide / Losartan-M7, periplasmatic (LSTNM7t2pp)
   proton [periplasm] + Losartan-N2-glucuronide / Losartan-M7 [periplasm] -> proton [cytosol] + Losartan-N2-glucuronide / Losartan-M7 [cytosol]

709. beta-glucuronidase reaction product export Losartan, periplasmatic (LSTNtepp)
   Losartan [cytosol] -> Losartan [periplasm]

710. Losartan diffusion extracellular to periplasm (LSTNtex)
   Losartan [extracellular space] <-> Losartan [periplasm]

711. Glycodeoxycholic Acid diffusion extracellular to periplasm (M01989tex)
   Glycodeoxycholic Acid [extracellular space] <-> Glycodeoxycholic Acid [periplasm]

712. Maltohexaose diffusion extracellular to periplasm (MALTHXtex)
   Maltohexaose [extracellular space] <-> Maltohexaose [periplasm]

713. maltohexaose transport via ABC system, periplasmatic (MALTHXabcpp)
   ATP [cytosol] + Water [cytosol] + Maltohexaose [periplasm] -> ADP [cytosol] + proton [cytosol] + Maltohexaose [cytosol] + hydrogenphosphate [cytosol]

714. maltotriose diffusion extracellular to periplasm (MALTTRtex)
   maltotriose [extracellular space] <-> maltotriose [periplasm]

715. Maltotriose transport via ABC system, periplasmatic (MALTTRabcpp), EC 3.6.3
   ATP [cytosol] + Water [cytosol] + maltotriose [periplasm] -> ADP [cytosol] + proton [cytosol] + maltotriose [cytosol] + hydrogenphosphate [cytosol]

716. Maltose diffusion extracellular to periplasm (MALTtex)
   Maltose [extracellular space] <-> Maltose [periplasm]

717. maltose transport via ABC system, periplasmatic (MALTabcpp), EC 3.6.3.19
   ATP [cytosol] + Water [cytosol] + Maltose [periplasm] -> ADP [cytosol] + proton [cytosol] + Maltose [cytosol] + hydrogenphosphate [cytosol]

718. maltose transport via PEP:Pyr PTS, periplasmatic (MALTptspp)
   Maltose [periplasm] + Phosphoenolpyruvate [cytosol] -> Maltose 6-phosphate [cytosol] + Pyruvate [cytosol]

719. (S)-malate(2-) diffusion extracellular to periplasm (MAL_Ltex)
   L-malate [extracellular space] <-> L-malate [periplasm]

720. Malate transport via proton symport (2 H), periplasmatic (MALt2_2pp)
   2 proton [periplasm] + L-malate [periplasm] -> 2 proton [cytosol] + L-malate [cytosol]

721. L-malate reversible transport via proton symport, periplasmatic (MALt2rpp)
   proton [periplasm] + L-malate [periplasm] <-> proton [cytosol] + L-malate [cytosol]

722. D-Mannose 6-phosphate diffusion extracellular to periplasm (MAN6Ptex)
   D-Mannose 6-phosphate [extracellular space] <-> D-Mannose 6-phosphate [periplasm]

723. Mannose-6-phosphate transport via phosphate antiport, periplasmatic (MAN6Pt6_2pp)
   D-Mannose 6-phosphate [periplasm] + 2 hydrogenphosphate [cytosol] -> D-Mannose 6-phosphate [cytosol] + 2 hydrogenphosphate [periplasm]

724. mannotriose (beta-1,4) diffusion extracellular to periplasm (MANTRtex)
   mannotriose (beta-1,4) [extracellular space] <-> mannotriose (beta-1,4) [periplasm]

725. mannotriose transport via ABC transporter, periplasmatic (MANTRabcpp)
   ATP [cytosol] + Water [cytosol] + mannotriose (beta-1,4) [periplasm] -> ADP [cytosol] + proton [cytosol] + mannotriose (beta-1,4) [cytosol] + hydrogenphosphate [cytosol]

726. D-Mannose diffusion extracellular to periplasm (MANtex)
   D-Mannose [extracellular space] <-> D-Mannose [periplasm]

727. mannose transport via ABC transporter, periplasmatic (MANabcpp)
   ATP [cytosol] + Water [cytosol] + D-Mannose [periplasm] -> ADP [cytosol] + proton [cytosol] + D-Mannose [cytosol] + hydrogenphosphate [cytosol]

728. D-mannose transport via PEP:Pyr PTS, periplasmatic (MANptspp)
   D-Mannose [periplasm] + Phosphoenolpyruvate [cytosol] -> D-Mannose 6-phosphate [cytosol] + Pyruvate [cytosol]

729. Midazolam-Glucuronide diffusion extracellular to periplasm (MDZGLCtex)
   Midazolam-Glucuronide [extracellular space] <-> Midazolam-Glucuronide [periplasm]

730. Glucuronate transport in via proton symport Midazolam-glucuronide, periplasmatic (MDZGLCt2pp)
   proton [periplasm] + Midazolam-Glucuronide [periplasm] -> proton [cytosol] + Midazolam-Glucuronide [cytosol]

731. Midazolam Glucuronide diffusion extracellular to periplasm (MDZ_GLCtex)
   Midazolam Glucuronide [extracellular space] <-> Midazolam Glucuronide [periplasm]

732. Glucuronate transport in via proton symport Midazolam Glucuronide, periplasmatic (MDZ_GLCt2pp)
   proton [periplasm] + Midazolam Glucuronide [periplasm] -> proton [cytosol] + Midazolam Glucuronide [cytosol]

733. beta-glucuronidase reaction product export Midazolam, periplasmatic (MDZtepp)
   Midazolam [cytosol] -> Midazolam [periplasm]

734. Midazolam diffusion extracellular to periplasm (MDZtex)
   Midazolam [extracellular space] <-> Midazolam [periplasm]

735. methanol diffusion extracellular to periplasm (MEOHtex)
   methanol [extracellular space] <-> methanol [periplasm]

736. Methanol Diffusion, periplasmatic (MEOHt2pp)
   methanol [periplasm] <-> methanol [cytosol]

737. L-methionyl-L-alanine diffusion extracellular to periplasm (METALAtex)
   L-methionyl-L-alanine [extracellular space] <-> L-methionyl-L-alanine [periplasm]

738. L-methionyl-L-alanine transport via ABC system, periplasmatic (METALAabcpp)
   ATP [cytosol] + Water [cytosol] + L-methionyl-L-alanine [periplasm] -> ADP [cytosol] + proton [cytosol] + L-methionyl-L-alanine [cytosol] + hydrogenphosphate [cytosol]

739. L-methionine-R-sulfoxide diffusion extracellular to periplasm (METSOX_R_Ltex)
   L-methionine-R-sulfoxide [extracellular space] <-> L-methionine-R-sulfoxide [periplasm]

740. L-methionine R-oxide transport via ABC system, periplasmatic (METSOX2abcpp)
   ATP [cytosol] + Water [cytosol] + L-methionine-R-sulfoxide [periplasm] -> ADP [cytosol] + proton [cytosol] + L-methionine-R-sulfoxide [cytosol] + hydrogenphosphate [cytosol]

741. L-Methionine Sulfoxide diffusion extracellular to periplasm (METSOX_S_Ltex)
   L-Methionine Sulfoxide [extracellular space] <-> L-Methionine Sulfoxide [periplasm]

742. L-methionine S-oxide transport via ABC system, periplasmatic (METSOX1abcpp)
   ATP [cytosol] + Water [cytosol] + L-Methionine Sulfoxide [periplasm] -> ADP [cytosol] + proton [cytosol] + L-Methionine Sulfoxide [cytosol] + hydrogenphosphate [cytosol]

743. D-Methionine diffusion extracellular to periplasm (MET_Dtex)
   D-Methionine [extracellular space] <-> D-Methionine [periplasm]

744. D-methionine transport via ABC system, periplasmatic (METDabcpp)
   ATP [cytosol] + Water [cytosol] + D-Methionine [periplasm] -> ADP [cytosol] + proton [cytosol] + D-Methionine [cytosol] + hydrogenphosphate [cytosol]

745. L-methionine diffusion extracellular to periplasm (MET_Ltex)
   L-methionine [extracellular space] <-> L-methionine [periplasm]

746. magnesium diffusion extracellular to periplasm (MG2tex)
   magnesium [extracellular space] <-> magnesium [periplasm]

747. magnesium transport via ABC system, periplasmatic (MG2abcpp)
   ATP [cytosol] + Water [cytosol] + magnesium [periplasm] -> ADP [cytosol] + proton [cytosol] + magnesium [cytosol] + hydrogenphosphate [cytosol]

748. magnesium transport in/out via permease (no H+), periplasmatic (MGt5pp)
   magnesium [cytosol] <-> magnesium [periplasm]

749. Misonidazole Glucuronide diffusion extracellular to periplasm (MISO_GLCtex)
   Misonidazole Glucuronide [extracellular space] <-> Misonidazole Glucuronide [periplasm]

750. Glucuronate transport in via proton symport Misonidazole Glucuronide, periplasmatic (MISO_GLCt2pp)
   proton [periplasm] + Misonidazole Glucuronide [periplasm] -> proton [cytosol] + Misonidazole Glucuronide [cytosol]

751. beta-glucuronidase reaction product export Misonidazole, periplasmatic (MISOtepp)
   Misonidazole [cytosol] -> Misonidazole [periplasm]

752. Misonidazole diffusion extracellular to periplasm (MISOtex)
   Misonidazole [extracellular space] <-> Misonidazole [periplasm]

753. Menaquinone Secretion/ Uptake (Menaquinone 8), periplasmatic (MK8tpp)
   Menaquinone 8 [cytosol] <-> Menaquinone 8 [periplasm]

754. Menaquinone 8 diffusion extracellular to periplasm (MQN8tex)
   Menaquinone 8 [extracellular space] <-> Menaquinone 8 [periplasm]

755. Mn2+ diffusion extracellular to periplasm (MN2tex)
   Mn2+ [extracellular space] <-> Mn2+ [periplasm]

756. manganese transport via ABC system, periplasmatic (MNabcpp)
   ATP [cytosol] + Water [cytosol] + Mn2+ [periplasm] -> ADP [cytosol] + proton [cytosol] + Mn2+ [cytosol] + hydrogenphosphate [cytosol]

757. manganese transport in via proton symport, periplasmatic (MNt2pp)
   proton [periplasm] + Mn2+ [periplasm] -> proton [cytosol] + Mn2+ [cytosol]

758. D-Mannitol diffusion extracellular to periplasm (MNLtex)
   D-Mannitol [extracellular space] <-> D-Mannitol [periplasm]

759. mannitol transport via PEP:Pyr PTS, periplasmatic (MNLptspp)
   D-Mannitol [periplasm] + Phosphoenolpyruvate [cytosol] -> D-Mannitol 1-phosphate [cytosol] + Pyruvate [cytosol]

760. 3-(n-Morpholino)Propanesulfonic Acid diffusion extracellular to periplasm (MOPStex)
   3-(n-Morpholino)Propanesulfonic Acid [extracellular space] <-> 3-(n-Morpholino)Propanesulfonic Acid [periplasm]

761. MOPS transport via ABC system, periplasmatic (MOPSabcpp)
   ATP [cytosol] + Water [cytosol] + 3-(n-Morpholino)Propanesulfonic Acid [periplasm] -> ADP [cytosol] + proton [cytosol] + 3-(n-Morpholino)Propanesulfonic Acid [cytosol] + hydrogenphosphate [cytosol]